Organism: Homo sapiens
Category: Metabolite Pathway / Metabolic

## Description
A triglyceride (TG, triacylglycerol, TAG, or triacylglyceride) is an ester derived from glycerol and three fatty acids. Triglycerides are the main constituents of body fat in humans and other animals, as well as vegetable fat. They are also present in the blood to enable the bidirectional transference of adipose fat and blood glucose from the liver, and are a major component of human skin oils. (Wikipedia) De novo biosynthesis of triglycerides is also known as the phosphatidic acid pathway, and it is mainly associated with the liver and adipose tissue. All membrane-localized enzymes are coloured dark green in the image. First, dihydroxyacetone phosphate (or glycerone phosphate) from glycolysis is used by the cytosolic enzyme glycerol-3-phosphate dehydrogenase [NAD(+)] to synthesize sn-glycerol 3-phosphate. Second, the mitochondrial outer membrane enzyme glycerol-3-phosphate acyltransferase esterifies an acyl-group to the sn-1 position of sn-glycerol 3-phosphate to form 1-acyl-sn-glycerol 3-phosphate (lysophosphatidic acid or LPA). The next three steps are localized to the endoplasmic reticulum membrane. The enzyme 1-acyl-sn-glycerol-3-phosphate acyltransferase converts LPA into phosphatidic acid (1,2-diacyl-sn-glycerol 3-phosphate) by esterifying an acyl-group to the sn-2 position of the glycerol backbone. Next, magnesium-dependent phosphatidate phosphatase catalyzes the conversion of phosphatidic acid into diacylglycerol. Last, the enzyme diacylglycerol O-acyltransferase synthesizes triacylglycerol from diacylglycerol and a fatty acyl-CoA.

## Reactions
1. NADH + Dihydroxyacetone phosphate + Hydrogen Ion => NAD + Glycerol 3-phosphate; catalyst: Glycerol-3-phosphate dehydrogenase [NAD(+)], cytoplasmic (GPD1)
2. Anteisopentacosanoyl-CoA + Glycerol 3-phosphate => Coenzyme A + LPA(a-25:0/0:0); catalyst: Glycerol-3-phosphate acyltransferase 1, mitochondrial (GPAM)
3. LPA(a-25:0/0:0) + Isoeicosanoyl-CoA => Coenzyme A + PA(a-25:0/i-20:0); catalyst: 1-acyl-sn-glycerol-3-phosphate acyltransferase alpha (AGPAT1)
4. PA(a-25:0/i-20:0) + Water => DG(a-25:0/i-20:0/0:0) + Phosphate; catalyst: Phosphatidate phosphatase LPIN1 (LPIN1)
5. DG(a-25:0/i-20:0/0:0) + Isotridecanoyl-CoA => Coenzyme A + TG(a-25:0/i-20:0/i-13:0); catalyst: Diacylglycerol O-acyltransferase 1 (DGAT1)

## Linked pathways
Glycolysis via Dihydroxyacetone phosphate

## Proteins
Glycerol-3-phosphate acyltransferase 1, mitochondrial (GPAM, Q9HCL2); Glycerol-3-phosphate dehydrogenase [NAD(+)], cytoplasmic (GPD1, P21695); 1-acyl-sn-glycerol-3-phosphate acyltransferase alpha (AGPAT1, Q99943); Diacylglycerol O-acyltransferase 1 (DGAT1, O75907); Phosphatidate phosphatase LPIN1 (LPIN1, Q14693)

## Metabolites
Anteisopentacosanoyl-CoA; Coenzyme A; DG(a-25:0/i-20:0/0:0); Dihydroxyacetone phosphate; Glycerol 3-phosphate; Hydrogen Ion; Isoeicosanoyl-CoA; Isotridecanoyl-CoA; LPA(a-25:0/0:0); NAD; NADH; PA(a-25:0/i-20:0); Phosphate; TG(a-25:0/i-20:0/i-13:0); Water

## References
PMID 18238778, PMID 21873652, PMID 16214399, PMID 8944226, PMID 24549054, PMID 7772607, PMID 14702039, PMID 17974005

Pathway: De Novo Triacylglycerol Biosynthesis TG(a-25:0/i-20:0/i-13:0) (SMP0039508, PW040412)